Pentose phosphate pathway in Escherichia coli str. K-12 substr. MG1655
Subsystem of eciML1515_PRESTO (HanhanXioyoge/ECOMAP), a genome-scale metabolic model of Escherichia coli str. K-12 substr. MG1655. It holds 11 reactions and 8 genes.
The model file names no subsystems; reactions are grouped by the subsystem or pathway that their identifiers have in BiGG, VMH, KEGG or MetaCyc, so a group may be only a fragment of its pathway.

1. Phosphofructokinase (s7p), EC 2.7.1.11
   ATP + Sedoheptulose 7-phosphate + 38.7133 prot_P0A796 -> ADP + H+ + Sedoheptulose 1,7-bisphosphate  (cytosol)
   Genes: pfkA

2. Sedoheptulose 1,7-bisphosphate D-glyceraldehyde-3-phosphate-lyase, EC 4.1.2.13
   Sedoheptulose 1,7-bisphosphate + 3624.72 prot_P0AB71 -> Dihydroxyacetone phosphate + D-Erythrose 4-phosphate  (cytosol)
   Genes: fbaA

3. Sedoheptulose 1,7-bisphosphate D-glyceraldehyde-3-phosphate-lyase (reversible), EC 4.1.2.13
   Dihydroxyacetone phosphate + D-Erythrose 4-phosphate + 2680.41 prot_P0AB71 -> Sedoheptulose 1,7-bisphosphate  (cytosol)
   Genes: fbaA

4. 2-dehydro-3-deoxy-phosphogluconate aldolase, EC 4.1.2.14, 4.1.2.55
   2-Dehydro-3-deoxy-D-gluconate 6-phosphate + 0.00437753 prot_P0A955 -> Glyceraldehyde 3-phosphate + Pyruvate  (cytosol)
   Genes: eda

5. 6-phosphogluconate dehydratase, EC 4.2.1.12
   6-Phospho-D-gluconate + 2.45993 prot_P0ADF6 -> 2-Dehydro-3-deoxy-D-gluconate 6-phosphate + H2O  (cytosol)
   Genes: edd

6. Glucose 6-phosphate dehydrogenase, EC 1.1.1.363, 1.1.1.49
   D-Glucose 6-phosphate + NADP+ + 0.00381448 prot_P0AC53 -> 6-phospho-D-glucono-1,5-lactone + H+ + NADPH  (cytosol)
   Genes: zwf

7. Glucose 6-phosphate dehydrogenase (reversible), EC 1.1.1.363, 1.1.1.49
   6-phospho-D-glucono-1,5-lactone + H+ + NADPH + 0.00381448 prot_P0AC53 -> D-Glucose 6-phosphate + NADP+  (cytosol)
   Genes: zwf

8. 6-phosphogluconolactonase, EC 3.1.1.31
   6-phospho-D-glucono-1,5-lactone + H2O + 0.00298699 prot_P52697 -> 6-Phospho-D-gluconate + H+  (cytosol)
   Genes: pgl

9. Phosphogluconate dehydrogenase, EC 1.1.1.44, 1.1.1.351
   6-Phospho-D-gluconate + NADP+ + 0.0428501 prot_P00350 -> CO2 + NADPH + D-Ribulose 5-phosphate  (cytosol)
   Genes: gnd

10. Ribulose 5-phosphate 3-epimerase, EC 5.1.3.1
   D-Ribulose 5-phosphate + 0.000960642 prot_P0AG07 -> D-Xylulose 5-phosphate  (cytosol)
   Genes: rpe

11. Ribulose 5-phosphate 3-epimerase (reversible), EC 5.1.3.1
   D-Xylulose 5-phosphate + 0.00524658 prot_P0AG07 -> D-Ribulose 5-phosphate  (cytosol)
   Genes: rpe